One subsystem of 264.27 (emmamglass/Bacterial_Pathogens_GENRE_Database), a genome-scale metabolic model of Francisella tularensis subsp. novicida: 9 reactions and 3 genes.
The model file names no subsystems; reactions are grouped by the subsystem or pathway that their identifiers have in BiGG, VMH, KEGG or MetaCyc, so a group may be only a fragment of its pathway.
The model names genes by KEGG entries, such as xba:C7S18_18470. These are probably homologs, not this organism's own genes.

reaction | equation | compartment | EC | gene rule | PMID
4-carboxymethylenebut-2-en-4-olide lactonohydrolase | trans-4-Carboxymethylenebut-2-en-4-olide + H2O ⇌ Maleylacetate + H+ | cytosol | 3.1.1.45 | xba:C7S18_18470 or srub:C2R22_03425 | -
4-Carboxymethylenebut-2-en-4-olide lactonohydrolase | 4-Carboxymethylenebut-2-en-4-olide + H2O ⇌ H+ + Maleylacetate | cytosol | 3.1.1.45 | xba:C7S18_18470 or srub:C2R22_03425 | -
4-carboxymethylenebut-2-en-4-olide lactonohydrolase | 2,5-Dichloro-carboxymethylenebut-2-en-4-olide + H2O → 2,5-Dichloro-4-oxohex-2-enedioate + H+ | cytosol | 3.1.1.45 | xba:C7S18_18470 or srub:C2R22_03425 | -
2,3,5-trichlorodienelactone lactonohydrolase | 2,3,5-Trichlorodienelactone + H2O → 2,3,5-Trichloromaleylacetate + H+ | cytosol | 3.1.1.45 | xba:C7S18_18470 or srub:C2R22_03425 | -
Protoanemonin lactonohydrolase | Protoanemonin + H2O ⇌ cis-Acetylacrylate + H+ | cytosol | 3.1.1.45 | xba:C7S18_18470 or srub:C2R22_03425 | -
1,3,4,6-Tetrachloro-1,4-cyclohexadiene chlorohydrolase | 1,3,4,6-Tetrachloro-1,4-cyclohexadiene + H2O ⇌ H+ + Cl- + 2,4,5-Trichloro-2,5-cyclohexadiene-1-ol | cytosol | 3.8.1.5 | dia:Dtpsy_1592 | -
LINB2-RXN | 2,4,5-Trichloro-2,5-cyclohexadiene-1-ol + H2O ⇌ 2,5-Dichloro-2,5-cyclohexadiene-1,4-diol + H+ + Cl- | cytosol | 3.8.1.5 | dia:Dtpsy_1592 | -
beta-hexachlorocyclohexane halidohydrolase | beta-BHC + H2O ⇌ beta-2,3,4,5,6-Pentachlorocyclohexanol + H+ + Cl- | cytosol | 3.8.1.5 | dia:Dtpsy_1592 | -
beta-2,3,4,5,6-Pentachlorocyclohexanol halidohydrolase | H2O + beta-2,3,4,5,6-Pentachlorocyclohexanol ⇌ beta-2,3,5,6-Tetrachloro-1,4-cyclohexanediol + H+ + Cl- | cytosol | 3.8.1.5 | dia:Dtpsy_1592 | -

Subsystem: Chlorocyclohexane and chlorobenzene degradation